One subsystem of iYLI647 (yanglu12/FBA_Analysis), a genome-scale metabolic model of Yarrowia lipolytica CLIB122: 14 reactions and 18 genes.

reaction | equation | compartment | EC | gene rule | PMID
aconitase | Citrate ⇌ Isocitrate | cytoplasm | 4.2.1.3 | YALI0D09361g | -
isocitrate dehydrogenase NADP | NADP+ + Isocitrate → Nicotinamide adenine dinucleotide phosphate reduced + CO2 + 2_Oxoglutarate | cytoplasm | - | YALI0F04095g | -
citrate synthase | H2O + Acetyl_CoA + Oxaloacetate → H + Coenzyme_A + Citrate | mitochondrion | 2.3.3.1, 2.3.3.16, 2.3.3.3 | (YALI0E00638g) or (YALI0E02684g) | -
Aconitate hydratase | Citrate ⇌ Isocitrate | mitochondrion | 4.2.1.3 | (YALI0D09361g) or (YALI0E14949g) | -
Isocitrate dehydrogenase NAD | NAD+ + Isocitrate → Nicotinamide adenine dinucleotide reduced + 2_Oxoglutarate + CO2 | mitochondrion | 1.1.1.286, 1.1.1.41 | YALI0E05137g and YALI0D06303g | -
oxoglutarate dehydrogenase lipoamide | H + 2_Oxoglutarate + Lipoamide ⇌ CO2 + S_Succinyldihydrolipoamide | mitochondrion | 1.2.4.2 | YALI0E33517g and YALI0E16929g | -
oxoglutarate dehydrogenase dihydrolipoamide S succinyltransferase | Coenzyme_A + S_Succinyldihydrolipoamide → Dihydrolipoamide + Succinyl_CoA | mitochondrion | 2.3.1.61 | YALI0E33517g and YALI0E16929g and YALI0D20768g | -
Succinate CoA ligase ADP forming | Coenzyme_A + ATP + Succinate ⇌ ADP + Phosphate + Succinyl_CoA | mitochondrion | 6.2.1.5 | YALI0D04741g and YALI0E24013g | -
Isocitrate dehydrogenase NADP | NADP+ + Isocitrate → 2_Oxoglutarate + Nicotinamide adenine dinucleotide phosphate reduced + CO2 | mitochondrion | 1.1.1.42 | YALI0F04095g | -
Itaconate CoA ligase ADP forming mitochondrial | Coenzyme_A + ATP + Itaconate ⇌ ADP + Phosphate + Itaconyl_CoA | mitochondrion | 6.2.1.5 | YALI0E24013g and YALI0D04741g | -
ATP Citrate Lyase YL | ATP + Coenzyme_A + Citrate → Phosphate + ADP + Oxaloacetate + Acetyl_CoA | cytoplasm | - | YALI0E34793g and YALI0D24431g | -
citrate synthase | Acetyl_CoA + Oxaloacetate + H2O → H + Coenzyme_A + Citrate | peroxisome | 2.3.3.1, 2.3.3.16, 2.3.3.3 | YALI0E02684g | -
Isocitrate dehydrogenase NADP | Isocitrate + NADP+ → 2_Oxoglutarate + CO2 + Nicotinamide adenine dinucleotide phosphate reduced | peroxisome | 1.1.1.42 | YALI0F04095g | -
succinate dehydrogenase ubiquinone 6 mitochondrial | Succinate + Ubiquinone_6 → Ubiquinol_6 + Fumarate | mitochondrion | 1.3.5.1 | (YALI0A14784g and YALI0E29667g and YALI0D11374g and YALI0D23397g) or (YALI0E29667g and YALI0D11374g and YALI0D23397g) | -

Genes: YALI0D09361g, YALI0E14949g, YALI0E33517g, YALI0E16929g, YALI0D20768g, YALI0E00638g, YALI0E02684g, YALI0E05137g, YALI0D06303g, YALI0F04095g, YALI0E34793g, YALI0D24431g, YALI0E24013g, YALI0D04741g, YALI0A14784g, YALI0E29667g, YALI0D11374g, YALI0D23397g

Subsystem: Citric Acid Cycle